Vitamin B12 metabolism in Escherichia coli 3 2303
Subsystem of AGORA2 Escherichia coli 3 2303, a genome-scale metabolic model of Escherichia coli 3 2303, version 2.01. It holds 21 reactions and 14 genes.

1. adenosylcobinamide amidohydrolase, EC 3.5.1.90
   adenosyl-cobyric acid + 1-Aminopropan-2-ol <=> Adenosyl cobinamide + H2O  (cytosol)
   Genes: WP_001300506.1

2. Adenosyl cobinamide kinase, EC 2.7.1.156
   Adenosyl cobinamide + ATP => Adenosyl cobinamide phosphate + ADP + H+  (cytosol)
   Genes: EC32303_RS16235 or (WP_000951856.1 or EC32303_RS09610)

3. Adenosyl cobinamide phosphate guanyltransferase, EC 2.7.1.156
   Adenosyl cobinamide phosphate + GTP + H+ => Adenosine-GDP-cobinamide + Diphosphate  (cytosol)
   Genes: 869691.4.1400_35.peg

4. Adenosylcobalamin 5-phosphate synthase, EC 3.1.3.73
   Adenosine-GDP-cobinamide + N1-(alpha-D-ribosyl)-5,6-dimethylbenzimidazole => Adenosylcobalamin + GMP + H+  (cytosol)
   Genes: 869691.4.1401_37.peg

5. cob(I)alamin adenosyltransferase, EC 2.5.1.17
   ATP + Cob(I)alamin + H+ <=> Adenosylcobalamin + triphosphate(5-)  (cytosol)

6. Cobinamide adenyltransferase, EC 2.5.1.17
   ATP + Cobinamide + H+ <=> Adenosyl cobinamide + triphosphate(5-)  (cytosol)
   Genes: EC32303_RS07010

7. Adenosyl cobinamide kinase (GTP), EC 2.7.1.156
   Adenosyl cobinamide + GTP => Adenosyl cobinamide phosphate + GDP + H+  (cytosol)
   Genes: EC32303_RS16235 or (WP_000951856.1 or EC32303_RS09610)

8. adenosylcobinamide-phosphate synthase, EC 6.3.1.10
   adenosyl-cobyric acid + 1-Aminopropan-2-ol + ATP => Adenosyl cobinamide + ADP + H+ + phosphate  (cytosol)
   Genes: 869691.4.3564.peg

9. adenosylcobinamide-phosphate synthase, EC 6.3.1.10
   adenosyl-cobyric acid + D-1-Aminopropan-2-ol O-phosphate + ATP => Adenosyl cobinamide phosphate + ADP + H+ + phosphate  (cytosol)
   Genes: 869691.4.3564.peg

10. precorrin-4 C11-methyltransferase, EC 2.1.1.133
   S-Adenosyl-L-methionine + cobalt-precorrin 4 => S-Adenosyl-L-homocysteine + cobalt-precorrin 5 + H+  (cytosol)

11. S adenosyl L methionine precorrin 1 C methyltransferase
   S-Adenosyl-L-methionine + Precorrin 1 <=> S-Adenosyl-L-homocysteine + dihydrosirohydrochlorin  (cytosol)
   Genes: EC32303_RS18210

12. S adenosyl L methionine uroporphyrinogen III C methyltransferase
   S-Adenosyl-L-methionine + Uroporphyrinogen III <=> S-Adenosyl-L-homocysteine + H+ + Precorrin 1  (cytosol)
   Genes: EC32303_RS18210

13. sirohydrochlorin dehydrogenase (NAD), EC 1.3.1.76, 2.1.1.107
   dihydrosirohydrochlorin + NAD+ => H+ + NADH + sirohydrochlorin  (cytosol)
   Genes: 869691.4.982_1.peg or 869691.4.982_1.peg

14. sirohydrochlorin ferrochelatase, EC 2.1.1.107, 1.3.1.76, 4.99.1.4
   Fe2+ + sirohydrochlorin => 3 H+ + Siroheme  (cytosol)
   Genes: EC32303_RS18210

15. precorrin-5 C1-methyltransferase, EC 2.1.1.-
   S-Adenosyl-L-methionine + cobalt-precorrin 5 + H2O => Acetaldehyde + S-Adenosyl-L-homocysteine + cobalt-precorrin 6 + H+  (cytosol)

16. Oxygen Independent coproporphyrinogen-III oxidase, EC 1.3.99.22
   2 S-Adenosyl-L-methionine + Coproporphyrinogen III => 2 CO2 + 2 5-Deoxyadenosine + 2 L-methionine + Protoporphyrinogen IX  (cytosol)
   Genes: EC32303_RS04300

17. protoporphyrinogen oxidase (anaerobic), EC 1.3.3.4
   3 Fumarate + Protoporphyrinogen IX => Protoporphyrin + 3 Succinate  (cytosol)
   Genes: EC32303_RS04220

18. cob(II)yrinic acid a,c-diamide reductase, EC 1.16.8.1
   2 Cob(II)yrinate a,c diamide + NADH => 2 Cob(I)yrinate a,c diamide + H+ + NAD+  (cytosol)

19. cob(I)yrinic acid a,c-diamide adenosyltransferase, EC 2.5.1.17
   ATP + Cob(I)yrinate a,c diamide + H+ => Adenosyl cobyrinate diamide + triphosphate(5-)  (cytosol)
   Genes: 869691.4.3401_31.peg

20. L threonine kinase, EC 2.7.1.177
   ATP + L-threonine => ADP + H+ + L-Threonine O-3-phosphate  (cytosol)

21. alpha-ribazole 5-phosphate phosphatase, EC 3.1.3.-
   N1-(5-Phospho-alpha-D-ribosyl)-5,6-dimethylbenzimidazole + H2O => phosphate + N1-(alpha-D-ribosyl)-5,6-dimethylbenzimidazole  (cytosol)
   Genes: EC32303_RS21500